One subsystem of SRR9222442.asm1 (Gibbons-Lab/2021_microbiome_course_data), a genome-scale metabolic model of an organism or community that the file does not name: 15 reactions and 23 genes.
The model file names no subsystems; reactions are grouped by the subsystem or pathway that their identifiers have in BiGG, VMH, KEGG or MetaCyc, so a group may be only a fragment of its pathway.

1. (S)-alpha-hydroxyglutarate dehydrogenase, EC 1.1.1.272, 1.1.1.399
   (S)-2-Hydroxyglutarate + Nicotinamide adenine dinucleotide <-> 2-Oxoglutarate + H+ + Nicotinamide adenine dinucleotide - reduced  (cytosol)
   Genes: k141_299_91

2. D-serine dehydrogenase
   Nicotinamide adenine dinucleotide phosphate + D-Serine <-> 2-Aminomalonate semialdehyde + H+ + Nicotinamide adenine dinucleotide phosphate - reduced  (cytosol)
   Genes: k141_789_118

3. L-serine dehydrogenase, EC 1.1.1.276
   Nicotinamide adenine dinucleotide phosphate + L-Serine <-> 2-Aminomalonate semialdehyde + H+ + Nicotinamide adenine dinucleotide phosphate - reduced  (cytosol)
   Genes: k141_789_118

4. Glycerate kinase, EC 2.7.1.165, 2.7.1.31
   ATP + (R)-Glycerate -> D-Glycerate 2-phosphate + ADP + H+  (cytosol)
   Genes: k141_834_112

5. Homoserine dehydrogenase  NADH   irreversible, EC 1.1.1.3
   L-Aspartate 4-semialdehyde + H+ + Nicotinamide adenine dinucleotide - reduced -> L-Homoserine + Nicotinamide adenine dinucleotide  (cytosol)
   Genes: k141_834_4

6. Phosphoglycerate dehydrogenase, EC 1.1.1.95
   3-Phospho-D-glycerate + Nicotinamide adenine dinucleotide -> 3-Phosphohydroxypyruvate + H+ + Nicotinamide adenine dinucleotide - reduced  (cytosol)
   Genes: k141_299_132 or k141_299_91 or k141_728_5 or (k141_299_91 and k141_681_10)

7. Phosphoserine transaminase, EC 2.6.1.52
   3-Phosphohydroxypyruvate + L-Glutamate -> 2-Oxoglutarate + O-Phospho-L-serine  (cytosol)
   Genes: k141_1016_118

8. Phosphoserine phosphatase (L-serine), EC 3.1.3.3
   H2O + O-Phospho-L-serine -> Phosphate + L-Serine  (cytosol)
   Genes: k141_2_5

9. Glycine hydroxymethyltransferase, reversible, EC 2.1.2.1
   L-Serine + 5,6,7,8-Tetrahydrofolate <-> Glycine + H2O + 5,10-Methylenetetrahydrofolate  (cytosol)
   Genes: k141_185_52 or k141_645_50

10. Glycine C-acetyltransferase, EC 2.3.1.29, 2.3.1.37
   Acetyl-CoA + Glycine <-> L-2-Amino-3-oxobutanoate + Coenzyme A  (cytosol)
   Genes: k141_111_77

11. L-serine deaminase, EC 4.3.1.15, 4.3.1.17, 4.3.1.19
   L-Serine -> Ammonium + Pyruvate  (cytosol)
   Genes: k141_1016_78 or k141_274_140 or k141_645_118 or k141_789_61 or (k141_1016_78 and k141_645_118)

12. Phospho-L-serine phosphatase (periplasmic), EC 3.1.3.3
   H2O + O-Phospho-L-serine -> Phosphate + L-Serine  (periplasm)
   Genes: k141_1016_135 or k141_193_7

13. D-serine deaminase, EC 4.3.1.18
   D-Serine -> Ammonium + Pyruvate  (cytosol)
   Genes: k141_1016_78 or k141_110_73

14. S-2-hydroxyglutarate oxidase
   (S)-2-Hydroxyglutarate + O2 -> 2-Oxoglutarate + Hydrogen peroxide  (cytosol)
   Genes: k141_681_92

15. L-threonine dehydrogenase, EC 1.1.1.103
   Nicotinamide adenine dinucleotide + L-Threonine -> L-2-Amino-3-oxobutanoate + H+ + Nicotinamide adenine dinucleotide - reduced  (cytosol)
   Genes: k141_1016_65 or k141_111_58 or k141_111_76

Genes: k141_299_91, k141_789_118, k141_185_52, k141_645_50, k141_111_77, k141_834_112, k141_834_4, k141_299_132, k141_728_5, k141_681_10, k141_1016_118, k141_2_5, k141_1016_135, k141_193_7, k141_1016_78, k141_110_73, k141_274_140, k141_645_118, k141_789_61, k141_681_92, k141_1016_65, k141_111_58, k141_111_76

Subsystem: Glycine and Serine Metabolism